One subsystem of AGORA2 Helicobacter pylori A45, a genome-scale metabolic model of Helicobacter pylori A45, version 2.01: 19 reactions and 8 genes.
Reactions are grouped by the subsystem they have in other AGORA2 strains.

1. S-adenosylmethione:2-demthylmenaquinone methyltransferase (menaquinone 8)
   2-Demethylmenaquinone 8 + S-Adenosyl-L-methionine <-> S-Adenosyl-L-homocysteine + H+ + Menaquinone 8  (cytoplasm)
   Genes: 1231719.3.901.peg
   MetaNetX MNXR68360

2. Chorismate dehydratase
   chorismate -> 3-[(1-Carboxyvinyl)oxy]benzoate + H2O  (cytoplasm)
   Genes: 1231719.3.72.peg

3. Aminodeoxyfutalosine synthase
   3-[(1-Carboxyvinyl)oxy]benzoate + S-Adenosyl-L-methionine + H2O -> 6-Amino-6-deoxyfutalosine + Bicarbonate + L-methionine  (cytoplasm)
   Genes: 1231719.3.199.peg

4. Aminodeoxyfutalosine deaminase
   6-Amino-6-deoxyfutalosine + H2O -> Futalosinate + Ammonium  (cytoplasm)
   Genes: 1231719.3.532.peg

5. Futalosine hydrolase
   Futalosinate + H2O -> Dehypoxanthine futalosinate + Hypoxanthine  (cytoplasm)
   Genes: 1231719.3.532.peg

6. Dehypoxanthine futalosine:S-adenosyl-L-methionine oxidoreductase (cyclizing)
   S-Adenosyl-L-methionine + Dehypoxanthine futalosinate -> Cyclic dehypoxanthine futalosine + 5-Deoxyadenosine + H+ + L-methionine  (cytoplasm)
   Genes: 1231719.3.197.peg

7. 1,4-dihydroxy-6-naphthoate synthase (predicted reaction)
   Cyclic dehypoxanthine futalosine -> 1,4-dihydroxy-6-naphthoate + D-Glyceraldehyde  (cytoplasm)
   Genes: 1231719.3.466.peg

8. 1,4-dihydroxy-6-naphthoate octaprenyltransferase (predicted reaction)
   1,4-dihydroxy-6-naphthoate + H+ + all-trans-Octaprenyl diphosphate -> 2-Demethylmenaquinol 8 + CO2 + Diphosphate  (cytoplasm)
   Genes: 1231719.3.1109.peg or 1231719.3.1391.peg

9. S-adenosylmethione:2-demthylmenaquinole methyltransferase (menaquinone 8), EC 2.1.1.163
   2-Demethylmenaquinol 8 + S-Adenosyl-L-methionine -> S-Adenosyl-L-homocysteine + H+ + Menaquinol 8  (cytoplasm)
   MetaNetX MNXR710

10. Aminodeoxyfutalosine nucleosidase
   6-Amino-6-deoxyfutalosine + H2O -> Adenine + Dehypoxanthine futalosinate + H+  (cytoplasm)
   Genes: 1231719.3.532.peg

11. Chorismate pyruvate lyase, EC 4.1.3.40
   chorismate -> 4-hydroxybenzoate + Pyruvate  (cytoplasm)
   MetaNetX MNXR1161

12. Hydroxybenzoate octaprenyltransferase, EC 2.5.1.39
   4-hydroxybenzoate + all-trans-Octaprenyl diphosphate -> 3-Octaprenyl-4-hydroxybenzoate + Diphosphate  (cytoplasm)
   MetaNetX MNXR55621

13. Octaprenyl-hydroxybenzoate decarboxylase, EC 4.1.1.-
   3-Octaprenyl-4-hydroxybenzoate + H+ -> 2-Octaprenylphenol + CO2  (cytoplasm)
   MetaNetX MNXR3978

14. 2-Octaprenylphenol hydroxylase (anaerobic)
   2-Octaprenylphenol + 2 ATP + 3 H2O + NAD+ -> 2-Octaprenyl-6-hydroxyphenol + 2 ADP + 3 H+ + NADH + 2 phosphate  (cytoplasm)
   MetaNetX MNXR3981

15. 2-octaprenyl-6-hydroxyphenol methylase, EC 2.1.1.222, 2.1.1.64
   2-Octaprenyl-6-hydroxyphenol + S-Adenosyl-L-methionine -> 2-Octaprenyl-6-methoxyphenol + S-Adenosyl-L-homocysteine + H+  (cytoplasm)
   MetaNetX MNXR3953

16. 2-octaprenyl-6-methoxyphenol hydroxylase (anaerobic), EC 1.14.13.-
   2-Octaprenyl-6-methoxyphenol + 2 ATP + 3 H2O + NAD+ -> 2-Octaprenyl-6-methoxy-1,4-benzoquinol + 2 ADP + 3 H+ + NADH + 2 phosphate  (cytoplasm)

17. 2-Octaprenyl-6-methoxy-benzoquinol methylase, EC 2.1.1.201
   2-Octaprenyl-6-methoxy-1,4-benzoquinol + S-Adenosyl-L-methionine -> 2-Octaprenyl-3-methyl-6-methoxy- 1,4-benzoquinol + S-Adenosyl-L-homocysteine + H+  (cytoplasm)
   MetaNetX MNXR69584

18. 2-Octaprenyl-3-methyl-6-methoxy-1,4-benzoquinol hydroxylase (anaerobic), EC 1.14.13.-
   2-Octaprenyl-3-methyl-6-methoxy- 1,4-benzoquinol + 2 ATP + 3 H2O + NAD+ -> 2-Octaprenyl-3-methyl-5-hydroxy-6-methoxy-1,4-benzoquinol + 2 ADP + 3 H+ + NADH + 2 phosphate  (cytoplasm)
   MetaNetX MNXR69587

19. 3-Dimethylubiquinonol 3-methyltransferase, EC 2.1.1.64
   2-Octaprenyl-3-methyl-5-hydroxy-6-methoxy-1,4-benzoquinol + S-Adenosyl-L-methionine -> S-Adenosyl-L-homocysteine + H+ + Ubiquinol-8  (cytoplasm)
   MetaNetX MNXR1632

Subsystem: Ubiquinone and other terpenoid-quinone biosynthesis